AGORA2 Salmonella enterica subsp enterica serovar Enteritidis str CDC 2010K 1575: Thiamine metabolism
Organism: Salmonella enterica subsp enterica serovar Enteritidis str CDC 2010K 1575
13 reactions and 14 genes.

reaction | equation | compartment | EC | gene rule | PMID
4-amino-5-hydroxymethyl-2-methylpyrimidine synthetase | 5-amino-1-(5-phospho-D-ribosyl)imidazole + H2O => 4-Amino-5-hydroxymethyl-2-methylpyrimidine + glycolaldehyde + 0.5 O2 + phosphate | cytosol | - | SEEE1575_RS24345 | -
hydroxymethylpyrimidine kinase (ATP) | 4-Amino-5-hydroxymethyl-2-methylpyrimidine + ATP => 4-Amino-2-methyl-5-phosphomethylpyrimidine + ADP + H+ | cytosol | 2.7.1.49 | SEEE1575_RS38705 | -
phosphomethylpyrimidine kinase | 4-Amino-2-methyl-5-phosphomethylpyrimidine + ATP => 2-Methyl-4-amino-5-hydroxymethylpyrimidine diphosphate + ADP | cytosol | 2.7.4.7 | 886725.3.3151_18.peg | -
thiamine-phosphate diphosphorylase | 2-Methyl-4-amino-5-hydroxymethylpyrimidine diphosphate + 4-Methyl-5-(2-phosphoethyl)-thiazole + H+ => Diphosphate + Thiamin monophosphate | cytosol | 2.5.1.3 | SEEE1575_RS24350 | -
thiamine-phosphate kinase | ATP + Thiamin monophosphate => ADP + Thiamine diphosphate | cytosol | 2.7.4.16 | SEEE1575_RS30660 | -
Thiamine-phosphate diphosphorylase | 2-Methyl-4-amino-5-hydroxymethylpyrimidine diphosphate + 4-Methyl-5-[2-(phosphonooxy)ethyl]-1,3-thiazole-2-carboxylate + 2 H+ <=> CO2 + Diphosphate + Thiamin monophosphate | cytosol | - | 886725.3.84_5.peg | -
4-amino-2-methyl-5-phosphomethylpyrimidine synthetase | 5-amino-1-(5-phospho-D-ribosyl)imidazole + H2O + NAD+ => 4-Amino-2-methyl-5-phosphomethylpyrimidine + 2 Formate + 3 H+ + NADH | cytosol | - | - | -
4-amino-2-methyl-5-phosphomethylpyrimidine synthetase | 5-amino-1-(5-phospho-D-ribosyl)imidazole + S-Adenosyl-L-methionine => 4-Amino-2-methyl-5-phosphomethylpyrimidine + carbon monoxide + 5-Deoxyadenosine + Formate + 2 H+ + L-methionine | cytosol | - | 886725.3.83_16.peg | -
hydroxyethylthiazole kinase | 4-Methyl-5-(2-hydroxyethyl)-thiazole + ATP => 4-Methyl-5-(2-phosphoethyl)-thiazole + ADP + H+ | cytosol | 2.7.1.50 | SEEE1575_RS38710 | -
tRNA uracil 4-sulfurtransferase | Adenylyl-[ThiS protein] + S-sulfanylcysteine-[IscS protein] + NADPH <=> AMP + HS-[IscS protein] + NADP+ + Thiocarboxy-[ThiS protein] | cytosol | - | 886725.3.1411_21.peg | -
Thiazole synthase | 1-deoxy-D-xylulose 5-phosphate + Iminoglycine + Thiocarboxy-[ThiS protein] <=> 2-[(2R,5Z)-2-Carboxy-4-methylthiazol-5(2H)-ylidene]ethyl phosphate + 2 H2O + H+ + [ThiS protein] | cytosol | - | 886725.3.87.peg | -
thiazole phosphate synthesis | ATP + L-cysteine + 1-deoxy-D-xylulose 5-phosphate + L-tyrosine => 4-Hydroxy-benzyl alcohol + 4-Methyl-5-(2-phosphoethyl)-thiazole + L-alanine + AMP + CO2 + H2O + H+ + Diphosphate | cytosol | - | unknown gene and SEEE1575_RS24355 and SEEE1575_RS24365 and unknown gene and SEEE1575_RS24360 and unknown gene | -
thiamine kinase | ATP + Thiamin => ADP + H+ + Thiamin monophosphate | cytosol | 2.7.1.89 | SEEE1575_RS43510 | -